53345.74 (emmamglass/PATHGENN), a genome-scale metabolic model of Enterococcus durans: subsystems with one or two reactions
The model file names no subsystems; reactions are grouped by the subsystem or pathway that their identifiers have in BiGG, VMH, KEGG or MetaCyc, so a group may be only a fragment of its pathway.
Identifiers like edu:LIU_00700 are KEGG genes, often of other species, which seem to stand in for this genome's matching genes.

Biosynthesis of unsaturated fatty acids
- 3-Oxostearoyl-CoA + NADPH + H+ ⇌ 3-Hydroxystearoyl-CoA + NADP in the cytosol. rxn07573 (EC 1.1.1.-), encoded by edu:LIU_00700 or ehr:EHR_14215 or prt:AUC31_01390 or mye:AB431_13245.

Biosynthesis of ansamycins
- ribose-5-phosphate + Aminofructose 6-phosphate ⇌ Iminoerythrose 4-phosphate + Sedoheptulose7-phosphate in the cytosol. 1-deoxy-1-imino-D-erythrose 4-phosphate synthase (EC 2.2.1.1), encoded by apv:Apar_0129 or edu:LIU_07580.

Carbon fixation in photosynthetic organisms
- D-fructose-6-phosphate + Glyceraldehyde3-phosphate ⇌ D-Erythrose4-phosphate + D-Xylulose5-phosphate in the cytosol. Transketolase, Putative (EC 2.2.1.1), encoded by apv:Apar_0129 or edu:LIU_07580.
- Glycerone-phosphate + D-Erythrose4-phosphate ⇌ Sedoheptulose 1,7-bisphosphate in the cytosol. Sedoheptulose 1,7-Bisphosphate D-Glyceraldehyde-3-Phosphate-Lyase (EC 4.1.2.-, 4.1.2.13), encoded by edu:LIU_01040 or edu:LIU_11785 or edu:LIU_01035.

Citrate cycle (TCA cycle)
- Pyruvate + H2CO3 + ATP → Oxaloacetate + ADP + Phosphate + H+ in the cytosol. Pyruvic Carboxylase (EC 6.4.1.1), encoded by ehr:EHR_12790.
- Q + Succinate ⇌ QH2 + Fumarate in the cytosol. Complex_II (EC 1.3.5.1), encoded by crn:CAR_c23730 or jme:EEW87_016055 or efc:EFAU004_00664.

Naphthalene degradation
- (2-Naphthyl)methanol + NAD ⇌ 2-Naphthaldehyde + NADH + H+ in the cytosol. Alcohol:Nad+ Oxidoreductase (EC 1.1.1.1), encoded by lros:LROSL1_0248 or npu:Npun_F2137 or efc:EFAU004_00331 or reh:H16_B1699 or esi:Exig_1536 or edu:LIU_00250.
- 1-Naphthalenemethanol + NAD ⇌ 1-Naphthaldehyde + NADH + H+ in the cytosol. 1-Hydroxymethylnaphthalene:Nad+ Oxidoreductase (EC 1.1.1.1), encoded by lros:LROSL1_0248 or npu:Npun_F2137 or efc:EFAU004_00331 or reh:H16_B1699 or esi:Exig_1536 or edu:LIU_00250.

Fatty Acid Degradation
- 1-Alcohol + NAD ⇌ RCHO + NADH + H+ in the cytosol. primary_alcohol:NAD+ oxidoreductase (EC 1.1.1.1, 1.1.1.71), encoded by lros:LROSL1_0248 or npu:Npun_F2137 or efc:EFAU004_00331 or reh:H16_B1699 or esi:Exig_1536 or edu:LIU_00250.
- Crotonyl-CoA + H2O ⇌ (S)-3-Hydroxybutyryl-CoA in the cytosol. Probable Enoyl-Coa Hydratase/Isomerase (EC 4.2.1.-, 4.2.1.17, 4.2.1.55), encoded by dex:HWD60_13890.

Retinol metabolism
- Retinol + NAD ⇌ Retinal + NADH + H+ in the cytosol. Retinol Dehydrogenase (EC 1.1.1.1, 1.1.1.105), encoded by lros:LROSL1_0248 or efc:EFAU004_00331 or reh:H16_B1699 or esi:Exig_1536.

Carotenoid biosynthesis
- Presqualene diphosphate → PPi + H+ + Dehydrosqualene in the cytosol. Presqualene-Diphosphate Diphosphate-Lyase (15-Cis-4,4'-Diapophytoene-Forming) (EC 2.5.1.96), encoded by edu:LIU_01925.

Steroid biosynthesis
- 2 Farnesyldiphosphate → PPi + H+ + Presqualene diphosphate in the cytosol. Farnesyl-diphosphate:farnesyl-diphosphate farnesyltransferase (EC 2.5.1.-, 2.5.1.103, 2.5.1.21), encoded by edu:LIU_01925.

Styrene degradation
- Acrylamide + H2O → Acrylate + NH3 in the cytosol. Acrylamidase (EC 3.5.1.4), encoded by lagg:B0E33_10030 or edu:LIU_08355.
- 3-Vinylcatechol + O2 → 2-Hydroxy-6-oxoocta-2,4,7-trienoate + H+ in the cytosol. rxn03704 (EC 1.13.11.2), encoded by edu:LIU_04025.

glycerol degradation V
- Phosphoenolpyruvate + Glycerone → Pyruvate + Glycerone-phosphate in the cytosol. Phosphoenolpyruvate:glycerone phosphotransferase (EC 2.7.1.121), encoded by edu:LIU_00060 or edu:LIU_00065 or ehr:EHR_03500 or cai:Caci_1098 or rjg:CCGE525_31900.

Steroid hormone biosynthesis
- Estrone 3-sulfate + H2O → Estrone + Sulfate + H+ in the cytosol. Estrone 3-sulfate sulfohydrolase (EC 3.1.6.1, 3.1.6.2), encoded by vir:X953_15095.

beta-Alanine metabolism
- L-Aspartate + H+ → beta-Alanine + CO2 in the cytosol. L-Aspartate 1-Carboxy-Lyase (Beta-Alanine-Forming) (EC 4.1.1.11, 4.1.1.15), encoded by dto:TOL2_C15120 or vni:VIBNI_A2557.
- 3-Hydroxypropanoyl-CoA ⇌ H2O + Acrylyl-CoA in the cytosol. 3-Hydroxypropionyl-CoA hydro-lyase (EC 4.2.1.116, 4.2.1.17), encoded by dex:HWD60_13890.

Ascorbate and aldarate metabolism
- L-Ascorbate + Protein N-pros-phosphohistidine ⇌ L-Ascorbate 6-phosphate + Protein histidine in the cytosol. rxn07486 (EC 2.7.1.69), encoded by edu:LIU_11400 or edu:LIU_11410 or sga:GALLO_2114 or bcir:C2I06_15950 or edu:LIU_11405.
- H2O + L-Ascorbate 6-phosphate ⇌ 3-keto-L-gulonate-6-phosphate in the cytosol. L-ascorbate 6-phosphate lactonase (EC 3.1.1.-), encoded by plen:EIM92_01785 or edu:LIU_11415.

nylon-6 oligomer degradation
- N-(6-Aminohexanoyl)-6-aminohexanoate + H2O ⇌ 2 Epsilcapramine in the cytosol. N-(6-Aminohexanoyl)-6-aminohexanoate amidohydrolase (EC 3.5.1.46), encoded by ag:BAA05087.

Aminoacyl-tRNA biosynthesis
- Glu-tRNA(Gln) + H2O + ATP + L-Glutamine ⇌ Gln-tRNA(Gln) + ADP + Phosphate + L-Glutamate + H+ in the cytosol. Glu-Trna(Gln):L-Glutamine Amido-Ligase(Adp-Forming) (EC 6.3.5.7), encoded by ert:EUR_22340 or edu:LIU_09375 or mru:mru_1426 or edu:LIU_09380 or edu:LIU_09385.
- Asn-tRNA(Asn) + ADP + Phosphate + L-Glutamate + 2 H+ ⇌ Asp-tRNA(Asn) + H2O + ATP + L-Glutamine in the cytosol. Asp-tRNA(Asn):L-glutamine amido-ligase (ADP-forming) (EC 6.3.5.6), encoded by ert:EUR_22340 or edu:LIU_09375 or edu:LIU_09380 or edu:LIU_09385.

Butirosin and neomycin biosynthesis
- NADPH + FMN + H+ ⇌ NADP + FMNH2 in the cytosol. FMN reductase (EC 1.5.1.-, 1.5.1.29, 1.5.1.38), encoded by edu:LIU_10735.
- NAD + FMNH2 ⇌ NADH + FMN + H+ in the cytosol. FMNH2:NAD+ oxidoreductase (EC 1.5.1.-, 1.5.1.29, 1.5.1.39), encoded by lje:BUE77_07795.

Carbon fixation pathways in prokaryotes
- NAD + Succinate ⇌ NADH + H+ + Fumarate in the cytosol. Nadh-Dependent Fumarate Reductase (EC 1.3.1.6), encoded by trd:THERU_02775.
- NADP + Propionyl-CoA ⇌ Acrylyl-CoA + NADPH + H+ in the cytosol. Propanoyl-Coa:Nadp+ 2-Oxidoreductase, Nucleus (EC 1.3.1.-, 1.3.1.84), encoded by pses:PSCI_5565 or edu:LIU_04885.

Biosynthesis of vancomycin group antibiotics
- (S)-4-Hydroxymandelate + FMN ⇌ 4-Hydroxybenzoylformate + FMNH2 in the cytosol. rxn04482, encoded by amd:AMED_0893 or mrm:A7982_09601.

D-Arginine and D-ornithine metabolism
- D-Arginine + 2-Oxo acid ⇌ 2-Oxo-5-guanidinopentanoate + D-Amino acid in the cytosol. D-Arginine:2-oxoglutarate aminotransferase (EC 2.6.1.21), encoded by edu:LIU_07270.
- D-Ornithine + 2-Oxo acid ⇌ 2-Oxo-5-aminovalerate + D-Amino acid in the cytosol. D-Ornithine:2-oxoglutarate aminotransferase (EC 2.6.1.21), encoded by edu:LIU_07270.

Lysine degradation
- D-Lysine + 2-Oxo acid ⇌ 2-Oxo-6-aminocaproate + D-Amino acid in the cytosol. D-Lysine:2-oxocarboxylate aminotransferase (EC 2.6.1.21), encoded by edu:LIU_07270.
- 5-Oxopentanoate + H2O + NAD ⇌ Glutarate + NADH + 2 H+ in the cytosol. glutarate-semialdehyde:NAD+ oxidoreductase (EC 1.2.1.20), encoded by edu:LIU_02910.

Cyanoamino acid metabolism
- H2O + (R)-Prunasin ⇌ Mandelonitrile + ALPHA-D-GLUCOSE in the cytosol. (R)-Prunasin beta-D-glucohydrolase (EC 3.2.1.118), encoded by edu:LIU_08025 or now:GBF35_11770 or noa:BKM31_32915.
- (R)-Prunasin + ALPHA-D-GLUCOSE ⇌ (R)-Amygdalin + H2O in the cytosol. amygdalin beta-glucosidase (EC 3.2.1.117), encoded by edu:LIU_08025 or now:GBF35_11770 or noa:BKM31_32915.

pyruvate fermentation to acetate and lactate I
- NAD + CoA + Pyruvate ⇌ NADH + CO2 + Acetyl-CoA in the cytosol. Pyruvate Dehydrogenase (EC 1.2.1.-, 1.2.1.M10, 1.2.4.1), encoded by tsn:W908_07500 or edu:LIU_07070 or edu:LIU_07060 or ehr:EHR_12865 or edu:LIU_07065.

superpathway of cytosolic glycolysis (plants), pyruvate dehydrogenase and TCA cycle
- NAD + CoA + 2-Oxoglutarate ⇌ Succinyl-CoA + NADH + CO2 in the cytosol. 2-Oxoglutarate dehydrogenase complex (EC 1.2.1.M9, 1.2.4.2, 1.8.1.4), encoded by tsn:W908_07500 or edu:LIU_07070.

N-Glycan biosynthesis
- GDP-mannose + Dolichyl phosphate + H+ ⇌ Dolichyl phosphate D-mannose + GDP in the cytosol. GDPmannose:dolichyl-phosphate O-beta-D-mannosyltransferase (EC 2.4.1.83), encoded by nph:NP_4658A or mag:amb1082.

Glycosphingolipid biosynthesis - ganglio series
- GM2 + H2O ⇌ N-Acetyl-beta-D-galactosamine + GM3 in the cytosol. N-Acetyl-D-galactosaminyl-(N-acetylneuraminyl)-D-galactosyl-D- glucosylceramide N-acetylhexosaminohydrolase (EC 3.2.1.52), encoded by efa:EF0114.

Lipoic acid metabolism
- (R)-Lipoic acid + ATP → PPi + Lipoyl-AMP in the cytosol. ATP:lipoate adenylyltransferase (EC 2.7.7.63), encoded by edu:LIU_06540 or edu:LIU_05035 or pbor:BSF38_04413.
- Lipoyl-AMP + Apoprotein ⇌ Protein N6-(lipoyl)lysine + AMP + 2 H+ in the cytosol. rxn07585 (EC 2.7.7.63), encoded by edu:LIU_06540 or edu:LIU_05035 or pbor:BSF38_04413.

enterobacterial common antigen biosynthesis
- Undecaprenylphosphate + UDP-N-acetylglucosamine ⇌ Undecaprenyl diphospho N-acetyl-glucosamine + UMP in the cytosol. Udp-N-Acetyl-D-Glucosamine:Undecaprenyl-Phosphate N-Acetyl-D-Glucosamine Phosphotransferase (EC 2.7.8.33), encoded by bun:Bun01g_12450 or edu:LIU_05395 or dti:Desti_2538.

trehalose degradation I (low osmolarity)
- H2O + Trehalose 6-phosphate ⇌ beta-D-Glucose + beta-D-Glucose 6-phosphate in the cytosol. R06113 (EC 3.2.1.122, 3.2.1.93), encoded by edu:LIU_13175 or elp:P12B_c3817.

Ether lipid metabolism
- Plasmenylethanolamine + H2O ⇌ 2-Acyl-1-(1-alkenyl)-sn-glycero-3-phosphate + H+ + Aminoethanol in the cytosol. R07385 (EC 3.1.4.4), encoded by dwd:DSCW_55880.

citrate lyase activation
- ATP + Dephospho-CoA ⇌ 2'-(5''-triphosphoribosyl)-3'-dephospho-CoA + Adenine in the cytosol. Atp:3'-Dephospho-Coa 5-Triphosphoribosyltransferase (EC 2.4.2.52, 2.7.8.25), encoded by edu:LIU_13385 or auh:AWM75_07060.

Caprolactam degradation
- 2-Oxepanone + H2O → 6-Hydroxyhexanoate + H+ in the cytosol. epsilon-Caprolactone lactonohydrolase (EC 3.1.1.-, 3.1.1.17), encoded by atn:FM020_16520 or lmoi:VV02_16325.
- N-Cyclohexylformamide + H+ ⇌ Cyclohexyl isocyanide + H2O in the cytosol. N-cyclohexylformamide hydro-lyase (EC 4.2.1.103), encoded by meta:Y590_04890.

superpathway of seleno-compound metabolism
- O-Acetyl-L-serine + Selenide ⇌ Selenocysteine + Acetate in the cytosol. O3-Acetyl-L-serine acetate-lyase (adding hydrogen sulfide) (EC 2.5.1.47), encoded by edu:LIU_13050 or edu:LIU_07590.

molybdenum cofactor biosynthesis
- Molybdate + 5'-O-{[({[(5aR,8R,9aR)-2-amino-4-oxo-6-sulfanyl-7-sulfido-3,5,5a,8,9a,10-hexahydro-4H-pyrano[3,2-g]pteridin-8-yl]methoxy}phosphinato)oxy]phosphinato}adenosine + H+ ⇌ Mo-molybdopterin + H2O + AMP in the cytosol. Adenylyl-Molybdopterin:Molybdate Molybdate Transferase (Amp-Forming) (EC 2.10.1.1), encoded by aai:AARI_04680 or iva:Isova_2221.

Arachidonic acid metabolism
- 15(S)-HPETE + 2 GSH → 15(S)-HETE + H2O + Oxidized glutathione in the cytosol. Glutathione: 15-HPETE oxidoreductase (EC 1.11.1.9), encoded by edu:LIU_13065.
- 5(S)-HPETE + 2 GSH → 5-HETE + H2O + Oxidized glutathione in the cytosol. Glutathione: 5-HPETE oxidoreductase (EC 1.11.1.9), encoded by edu:LIU_13065.

lactose degradation II
- 3-Ketolactose + H2O ⇌ 3-Keto-beta-D-galactose + beta-D-Glucose in the cytosol. 3-Ketolactose Hydrolase (EC 3.2.1.23), encoded by edu:LIU_09225 or alus:STSP2_02529 or edu:LIU_09230 or lrs:PX52LOC_03356.

beta-alanine biosynthesis II
- ATP + CoA + Propionate → PPi + AMP + H+ + Propionyl-CoA in the cytosol. Propionate--Coa Ligase (EC 6.2.1.1, 6.2.1.17), encoded by tsc:TSC_c07440 or llm:llmg_0627.

unsaturated, even numbered fatty acid beta-oxidation
- 3-Hydroxybutanoyl-CoA ⇌ H2O + Crotonyl-CoA in the cytosol. Atech2 (EC 4.2.1.119, 4.2.1.17, 4.2.1.55), encoded by dex:HWD60_13890.

Synthesis and degradation of ketone bodies
- Acetoacetyl-CoA + H2O + Acetyl-CoA → HMG-CoA + CoA + H+ in the cytosol. Hydroxymethylglutaryl Coa Synthase, Mitochondrial (EC 2.3.3.10, 4.1.3.5), encoded by edu:LIU_06200.

cyanate degradation
- H+ + H2CO3 ⇌ H2O + CO2 in the cytosol. Carbonic acid hydro-lyase (EC 4.2.1.1), encoded by alg:AQULUS_11450 or edu:LIU_07840 or ase:ACPL_6843.

Phosphonate and phosphinate metabolism
- Demethylphosphinothricin + Acetyl-CoA ⇌ N-Adpt + CoA + H+ in the cytosol. acetyl-CoA:demethylphosphinothricin N-acetyltransferase (EC 2.3.1.-, 2.3.1.183), encoded by mmw:Mmwyl1_0488.

ribose phosphorylation
- Ribose ⇌ beta-D-Ribofuranose in the cytosol. D-Ribose Pyranase (EC 5.-.-.-, 5.4.99.-, 5.4.99.62), encoded by edu:LIU_04045.

Lipopolysaccharide biosynthesis
- Sedoheptulose7-phosphate ⇌ D-Glycero-D-manno-heptose7-phosphate in the cytosol. sedoheptulose 7-phosphate isomerase (EC 5.3.1.28), encoded by magq:MGMAQ_0102.
- Sedoheptulose7-phosphate ⇌ (5R)-5-[(1R)-1-hydroxy-2-(phosphonatooxy)ethyl]-alpha-D-lyxopyranose in the cytosol. D-glycero-alpha-D-manno-heptose 7-phosphate aldose-ketose-isomerase (EC 5.3.1.28), encoded by magq:MGMAQ_0102.

L-methionine biosynthesis IV (archaea)
- 2 Reduced-ferredoxins + 3 H+ + H2S + L-Aspartate4-semialdehyde ⇌ 2 Oxidized-ferredoxins + H2O + Homocysteine in the cytosol. rxn41427_c (EC 2.8.1.m), no gene assigned.

L-lysine biosynthesis I
- Pyruvate + L-Aspartate4-semialdehyde → Dihydrodipicolinate + 2 H2O + H+ in the cytosol. L-Aspartate-4-Semialdehyde Hydro-Lyase (Adding Pyruvate And Cyclizing) (EC 4.2.1.52), no gene assigned.

capsaicin biosynthesis
- Isobutyryl-CoA + 9 NADPH + 8 H+ + 2 Malonyl-acyl-carrierprotein- ⇌ (E)-8-methyl-6-nonenoate + 5 H2O + 9 NADP + CoA + 2 ACP in the cytosol. rxn41088_c, no gene assigned.
- 3 H2O + H+ + Isobutyryl-CoA + 2 Malonyl-acyl-carrierprotein- ⇌ 4 O2 + CoA + 2 ACP + (E)-8-methyl-6-nonenoate in the cytosol. RXN-8926, no gene assigned.

4-aminophenol degradation
- p-Aminophenol + H2O + H+ ⇌ NH3 + Quinol in the cytosol. benzene-1,4-diol synthase (EC 3.5.4.-), no gene assigned.

Bisphenol degradation
- 4-Hydroxyphenylacetate + H2O ⇌ Acetate + Quinol in the cytosol. aryl-ester hydrolase (EC 3.1.1.-, 3.1.1.2), no gene assigned.

rubber biosynthesis
- Isopentenyldiphosphate + Farnesyldiphosphate → trans,trans,cis-Geranylgeranyl diphosphate + PPi + H+ in the cytosol. Farnesyl Diphosphate:Isopentenyl Diphosphate Farnesyl Cistransferase (EC 2.5.1.-), no gene assigned.

nitrogen fixation I (ferredoxin)
- 16 H2O + 16 ATP + N2 + 8 Reduced-ferredoxins ⇌ 16 ADP + 16 Phosphate + 2 NH3 + 6 H+ + H2 + 8 Oxidized-ferredoxins in the cytosol. NITROGENASE-RXN (EC 1.18.6.1), no gene assigned.

iron reduction and absorption
- 2 Fe2+ [extracellular] ⇌ 2 Fe2+ [cytosol]. RXN-9458.ce, no gene assigned.

nitrogen fixation II (flavodoxin)
- H2O + ATP + 7 H+ + N2 + 6 Reduced-flavodoxins ⇌ ADP + Phosphate + 2 NH3 + 6 Oxidized-flavodoxins in the cytosol. Reduced Flavodoxin:Dinitrogen Oxidoreductase (Atp-Hydrolysing) (EC 1.19.6.1), no gene assigned.

superpathway of phospholipid biosynthesis I (bacteria)
- Glycerol-3-phosphate + strcoa ⇌ CoA + 1-octadecanoyl-sn-glycerol 3-phosphate in the cytosol. Acyl-Coa:Sn-Glycerol-3-Phosphate 1-O-Acyltransferase (EC 2.3.1.15), no gene assigned.

poly(ribitol phosphate) wall teichoic acid biosynthesis I (B. subtilis)
- Undecaprenyl diphospho N-acetyl-glucosamine + UDP-N-acetyl-D-mannosamine ⇌ N-Acetyl-beta-D-mannosaminyl-1,4-N-acetyl-D- glucosaminyldiphosphoundecaprenol + UDP in the cytosol. Udp-N-Acetyl-D-Mannosamine:N-Acetyl-Beta-D-Glucosaminyldiphosphoundecaprenol Beta-1,4-N-Acetylmannosaminyltransferase (EC 2.4.1.187), no gene assigned.

nitrite-dependent anaerobic methane oxidation
- 2 NO ⇌ O2 + N2 in the cytosol. R09996, no gene assigned.

nitrate reduction I (denitrification)
- Nitrate [extracellular] + Nitrite [extracellular] ⇌ Nitrite [cytosol] + Nitrate [cytosol]. Trans-Rxn0-239.Cp, no gene assigned.

fatty acid biosynthesis (plant mitochondria)
- ATP + CoA + Malonate → PPi + AMP + H+ + Malonyl-CoA in the cytosol. RXN-12359 (EC 6.2.1.-), no gene assigned.

pyoverdine I biosynthesis
- 2 N5-formyl-N5-hydroxy-L-ornithine + L-2,4-Diaminobutyrate + L-Glutamate + L-Lysine + L-Arginine + 2 L-Serine + L-Tyrosine + 2 L-Threonine ⇌ ferribactin + 12 H2O in the cytosol. RXN-11126, no gene assigned.
- 11 ATP + L-Glutamate + L-Lysine + L-Arginine + 2 L-Serine + L-Tyrosine + 2 L-Threonine + L-2,4-Diaminobutyrate + 2 N5-formyl-N5-hydroxy-L-ornithine ⇌ H2O + 11 PPi + 11 AMP + 22 H+ + ferribactin in the cytosol. rxn42091_c, no gene assigned.

hydrogen production I
- NAD + 2 H2 + 2 Oxidized-ferredoxins ⇌ NADH + 3 H+ + 2 Reduced-ferredoxins in the cytosol. bifurcating [FeFe] hydrogenase (EC 1.12.1.4), no gene assigned.